One subsystem of Achromobacter xylosoxidans GCA_028462445.1 (cristalzucsd/Achromobacter_xylosoxidans), a genome-scale metabolic model of Achromobacter xylosoxidans: 159 reactions and 31 genes (part 1 of 2).
The model file names no subsystems; reactions are grouped by the subsystem or pathway that their identifiers have in BiGG, VMH, KEGG or MetaCyc, so a group may be only a fragment of its pathway.

- Sn-Glycero-3-phosphocholine + H2O -> H+ + Glycerol 3-phosphate + Choline in the cytoplasm. Glycerophosphodiester phosphodiesterase (Glycerophosphocholine) (EC 3.1.4.46, 3.1.4.2), encoded by G_MDC6162000__46__1 [MDC6162000.1]. Rhea 16061, 16063; KEGG R01030; MetaNetX MNXR100410.
- Glycerol 3-phosphate + CDP-1,2-dioctadecanoylglycerol -> H+ + CMP + Phosphatidylglycerophosphate (dioctadecanoyl, n-C18:0) in the cytoplasm. Phosphatidylglycerol synthase (n-C18:0) (EC 2.7.8.5), encoded by G_MDC6165205__46__1 [MDC6165205.1]. MetaNetX MNXR102595.
- H2O + Phosphatidylglycerophosphate (dioctadecanoyl, n-C18:0) -> Phosphate + Phosphatidylglycerol (dioctadecanoyl, n-C18:0) in the cytoplasm. Phosphatidylglycerol phosphate phosphatase (n-C18:0) (EC 3.1.3.27), encoded by G_MDC6164965__46__1 [MDC6164965.1]. MetaNetX MNXR102566.
- Glycerol 3-phosphate + Cis-tetradec-7-enoyl-[acyl-carrier protein] (n-C14:1) -> 1-tetradec-7-enoyl-sn-glycerol 3-phosphate + Acyl carrier protein in the cytoplasm. Glycerol-3-phosphate acyltransferase (C14:1) (EC 2.3.1.15), encoded by G_MDC6161520__46__1 [MDC6161520.1]. MetaNetX MNXR99856.
- Cis-tetradec-7-enoyl-[acyl-carrier protein] (n-C14:1) + 1-tetradec-7-enoyl-sn-glycerol 3-phosphate -> 1,2-ditetradec-7-enoyl-sn-glycerol 3-phosphate + Acyl carrier protein in the cytoplasm. 1-tetradec-7-enoyl-sn-glycerol 3-phosphate O-acyltransferase (n-C14:1) (EC 2.3.1.51), encoded by G_MDC6160422__46__1 [MDC6160422.1] or G_MDC6164426__46__1 [MDC6164426.1]. MetaNetX MNXR95560.
- H+ + 1,2-ditetradec-7-enoyl-sn-glycerol 3-phosphate + CTP -> CDP-1,2-ditetradec-7-enoylglycerol + Diphosphate in the cytoplasm. CDP-diacylglycerol synthetase (n-C14:1) (EC 2.7.7.41), encoded by G_MDC6161842__46__1 [MDC6161842.1]. MetaNetX MNXR97156.
- Glycerol 3-phosphate + CDP-1,2-ditetradec-7-enoylglycerol -> Phosphatidylglycerophosphate (ditetradec-7-enoyl, n-C14:1) + H+ + CMP in the cytoplasm. Phosphatidylglycerol synthase (n-C14:1), encoded by G_MDC6162726__46__1 [MDC6162726.1]. MetaNetX MNXR102591.
- Phosphatidylglycerophosphate (ditetradec-7-enoyl, n-C14:1) + H2O -> Phosphate + Phosphatidylglycerol (ditetradec-7-enoyl, n-C14:1) in the cytoplasm. Phosphatidylglycerol phosphate phosphatase (n-C14:1), encoded by G_MDC6164965__46__1 [MDC6164965.1]. MetaNetX MNXR102562.
- L-Serine + CDP-1,2-ditetradec-7-enoylglycerol -> H+ + CMP + Phosphatidylserine (ditetradec-7-enoyl, n-C14:1) in the cytoplasm. Phosphatidylserine syntase (n-C14:1), encoded by G_MDC6163005__46__1 [MDC6163005.1]. MetaNetX MNXR103268.
- H+ + Phosphatidylserine (ditetradec-7-enoyl, n-C14:1) -> Phosphatidylethanolamine (ditetradec-7-enoyl, n-C14:1) + CO2 in the cytoplasm. Phosphatidylserine decarboxylase (n-C14:1), encoded by G_MDC6163339__46__1 [MDC6163339.1]. MetaNetX MNXR103231.
- Glycerol 3-phosphate + Cis-octadec-11-enoyl-[acyl-carrier protein] (n-C18:1) -> 1-octadec-11-enoyl-sn-glycerol 3-phosphate + Acyl carrier protein in the cytoplasm. Glycerol-3-phosphate acyltransferase (C18:1) (EC 2.3.1.15), encoded by G_MDC6161520__46__1 [MDC6161520.1]. MetaNetX MNXR99862.
- 1-octadec-11-enoyl-sn-glycerol 3-phosphate + Cis-octadec-11-enoyl-[acyl-carrier protein] (n-C18:1) -> 1,2-dioctadec-11-enoyl-sn-glycerol 3-phosphate + Acyl carrier protein in the cytoplasm. 1-octadec-7-enoyl-sn-glycerol 3-phosphate O-acyltransferase (n-C18:1) (EC 2.3.1.51), encoded by G_MDC6160422__46__1 [MDC6160422.1] or G_MDC6164426__46__1 [MDC6164426.1]. MetaNetX MNXR95567.
- H+ + 1,2-dioctadec-11-enoyl-sn-glycerol 3-phosphate + CTP -> Diphosphate + CDP-1,2-dioctadec-11-enoylglycerol in the cytoplasm. CDP-diacylglycerol synthetase (n-C18:1) (EC 2.7.7.41), encoded by G_MDC6161842__46__1 [MDC6161842.1]. MetaNetX MNXR97161.
- Glycerol 3-phosphate + CDP-1,2-dioctadec-11-enoylglycerol -> H+ + CMP + Phosphatidylglycerophosphate (dioctadec-11-enoyl, n-C18:1) in the cytoplasm. Phosphatidylglycerol synthase (n-C18:1) (EC 2.7.8.5), encoded by G_MDC6165205__46__1 [MDC6165205.1]. MetaNetX MNXR102596.
- H2O + Phosphatidylglycerophosphate (dioctadec-11-enoyl, n-C18:1) -> Phosphate + Phosphatidylglycerol (dioctadec-11-enoyl, n-C18:1) in the cytoplasm. Phosphatidylglycerol phosphate phosphatase (n-C18:1) (EC 3.1.3.27), encoded by G_MDC6164965__46__1 [MDC6164965.1]. MetaNetX MNXR102567.
- 2 S-Adenosyl-L-methionine + Phosphatidylglycerol (dioctadec-11-enoyl, n-C18:1) -> 2 H+ + 2 S-Adenosyl-L-homocysteine + Cyclopropane phosphatidylglycerol (dioctadec-11,12-cyclo-anoyl, n-C18:0 cyclo) in the cytoplasm. Cyclopropane fatty acid synthase (Phosphatidylglycerol, n-C18:0) (EC 2.1.1.79), encoded by G_MDC6161605__46__1 [MDC6161605.1] or G_MDC6165154__46__1 [MDC6165154.1]. MetaNetX MNXR96655.
- L-Serine + CDP-1,2-dioctadec-11-enoylglycerol -> H+ + Phosphatidylserine (dioctadec-11-enoyl, n-C18:1) + CMP in the cytoplasm. Phosphatidylserine syntase (n-C18:1) (EC 2.7.8.8), encoded by G_MDC6163005__46__1 [MDC6163005.1]. MetaNetX MNXR103272.
- H+ + Phosphatidylserine (dioctadec-11-enoyl, n-C18:1) -> Phosphatidylethanolamine (dioctadec-11-enoyl, n-C18:1) + CO2 in the cytoplasm. Phosphatidylserine decarboxylase (n-C18:1) (EC 4.1.1.65), encoded by G_MDC6163339__46__1 [MDC6163339.1]. MetaNetX MNXR103235.
- 2 S-Adenosyl-L-methionine + Phosphatidylethanolamine (dioctadec-11-enoyl, n-C18:1) -> 2 H+ + 2 S-Adenosyl-L-homocysteine + Cyclopropane phosphatidylethanolamine (dioctadec-11,12-cyclo-anoyl, n-C18:0 cyclo) in the cytoplasm. Cyclopropane fatty acid synthase (Phosphatidylethanolamine, n-C18:0) (EC 2.1.1.79), encoded by G_MDC6161605__46__1 [MDC6161605.1] or G_MDC6165154__46__1 [MDC6165154.1]. MetaNetX MNXR96654.
- Glycerol 3-phosphate + Myristoyl-ACP (n-C14:0ACP) -> 1-tetradecanoyl-sn-glycerol 3-phosphate + Acyl carrier protein in the cytoplasm. Glycerol-3-phosphate acyltransferase (C14:0) (EC 2.3.1.15), encoded by G_MDC6161524__46__1 [MDC6161524.1]. MetaNetX MNXR99855.
- 1-tetradecanoyl-sn-glycerol 3-phosphate + Myristoyl-ACP (n-C14:0ACP) -> 1,2-ditetradecanoyl-sn-glycerol 3-phosphate + Acyl carrier protein in the cytoplasm. 1-tetradecanoyl-sn-glycerol 3-phosphate O-acyltransferase (n-C14:0) (EC 2.3.1.51), encoded by G_MDC6160422__46__1 [MDC6160422.1] or G_MDC6164426__46__1 [MDC6164426.1]. MetaNetX MNXR95559.
- H+ + CTP + 1,2-ditetradecanoyl-sn-glycerol 3-phosphate -> CDP-1,2-ditetradecanoylglycerol + Diphosphate in the cytoplasm. CDP-diacylglycerol synthetase (n-C14:0) (EC 2.7.7.41), encoded by G_MDC6161842__46__1 [MDC6161842.1]. MetaNetX MNXR97155.
- Glycerol 3-phosphate + CDP-1,2-ditetradecanoylglycerol -> H+ + Phosphatidylglycerophosphate (ditetradecanoyl, n-C14:0) + CMP in the cytoplasm. Phosphatidylglycerol synthase (n-C14:0), encoded by G_MDC6165205__46__1 [MDC6165205.1]. MetaNetX MNXR102590.
- Phosphatidylglycerophosphate (ditetradecanoyl, n-C14:0) + H2O -> Phosphate + Phosphatidylglycerol (ditetradecanoyl, n-C14:0) in the cytoplasm. Phosphatidylglycerol phosphate phosphatase (n-C14:0), encoded by G_MDC6164965__46__1 [MDC6164965.1]. MetaNetX MNXR102561.
- Glycerol 3-phosphate + Palmitoyl-ACP (n-C16:0ACP) -> 1-hexadecanoyl-sn-glycerol 3-phosphate + Acyl carrier protein in the cytoplasm. Glycerol-3-phosphate acyltransferase (C16:0) (EC 2.3.1.15), encoded by G_MDC6161520__46__1 [MDC6161520.1]. MetaNetX MNXR99857.
- 1-hexadecanoyl-sn-glycerol 3-phosphate + Palmitoyl-ACP (n-C16:0ACP) -> 1,2-dihexadecanoyl-sn-glycerol 3-phosphate + Acyl carrier protein in the cytoplasm. 1-hexadecanoyl-sn-glycerol 3-phosphate O-acyltransferase (n-C16:0) (EC 2.3.1.51), encoded by G_MDC6160422__46__1 [MDC6160422.1] or G_MDC6164426__46__1 [MDC6164426.1]. MetaNetX MNXR95561.
- 1,2-dihexadecanoyl-sn-glycerol 3-phosphate + H+ + CTP -> Diphosphate + CDP-1,2-dihexadecanoylglycerol in the cytoplasm. CDP-diacylglycerol synthetase (n-C16:0) (EC 2.7.7.41), encoded by G_MDC6161842__46__1 [MDC6161842.1]. MetaNetX MNXR97157.
- Glycerol 3-phosphate + CDP-1,2-dihexadecanoylglycerol -> H+ + Phosphatidylglycerophosphate (dihexadecanoyl, n-C16:0) + CMP in the cytoplasm. Phosphatidylglycerol synthase (n-C16:0) (EC 2.7.8.5), encoded by G_MDC6165205__46__1 [MDC6165205.1]. MetaNetX MNXR102592.
- Phosphatidylglycerophosphate (dihexadecanoyl, n-C16:0) + H2O -> Phosphate + Phosphatidylglycerol (dihexadecanoyl, n-C16:0) in the cytoplasm. Phosphatidylglycerol phosphate phosphatase (n-C16:0) (EC 3.1.3.27), encoded by G_MDC6164965__46__1 [MDC6164965.1]. MetaNetX MNXR102563.
- L-Serine + CDP-1,2-dihexadecanoylglycerol -> H+ + Phosphatidylserine (dihexadecanoyl, n-C16:0) + CMP in the cytoplasm. Phosphatidylserine syntase (n-C16:0) (EC 2.7.8.8), encoded by G_MDC6163005__46__1 [MDC6163005.1]. MetaNetX MNXR103269.
- H+ + Phosphatidylserine (dihexadecanoyl, n-C16:0) -> Phosphatidylethanolamine (dihexadecanoyl, n-C16:0) + CO2 in the cytoplasm. Phosphatidylserine decarboxylase (n-C16:0) (EC 4.1.1.65), encoded by G_MDC6163339__46__1 [MDC6163339.1]. MetaNetX MNXR103232.
- Glycerol 3-phosphate + Cis-hexadec-9-enoyl-[acyl-carrier protein] (n-C16:1) -> 1-hexadec-9-enoyl-sn-glycerol 3-phosphate + Acyl carrier protein in the cytoplasm. Glycerol-3-phosphate acyltransferase (C16:1) (EC 2.3.1.15), encoded by G_MDC6161520__46__1 [MDC6161520.1]. MetaNetX MNXR99859.
- Cis-hexadec-9-enoyl-[acyl-carrier protein] (n-C16:1) + 1-hexadec-9-enoyl-sn-glycerol 3-phosphate -> 1,2-dihexadec-9-enoyl-sn-glycerol 3-phosphate + Acyl carrier protein in the cytoplasm. 1-hexadec-7-enoyl-sn-glycerol 3-phosphate O-acyltransferase (n-C16:1) (EC 2.3.1.51), encoded by G_MDC6160422__46__1 [MDC6160422.1] or G_MDC6164426__46__1 [MDC6164426.1]. MetaNetX MNXR95564.
- H+ + CTP + 1,2-dihexadec-9-enoyl-sn-glycerol 3-phosphate -> CDP-1,2-dihexadec-9-enoylglycerol + Diphosphate in the cytoplasm. CDP-diacylglycerol synthetase (n-C16:1) (EC 2.7.7.41), encoded by G_MDC6161842__46__1 [MDC6161842.1]. MetaNetX MNXR97159.
- CDP-1,2-dihexadec-9-enoylglycerol + L-Serine -> H+ + Phosphatidylserine (dihexadec-9-enoyl, n-C16:1) + CMP in the cytoplasm. Phosphatidylserine syntase (n-C16:1) (EC 2.7.8.8), encoded by G_MDC6163005__46__1 [MDC6163005.1]. MetaNetX MNXR103270.
- H+ + Phosphatidylserine (dihexadec-9-enoyl, n-C16:1) -> Phosphatidylethanolamine (dihexadec-9enoyl, n-C16:1) + CO2 in the cytoplasm. Phosphatidylserine decarboxylase (n-C16:1) (EC 4.1.1.65), encoded by G_MDC6163339__46__1 [MDC6163339.1]. MetaNetX MNXR103233.
- 2 S-Adenosyl-L-methionine + Phosphatidylethanolamine (dihexadec-9enoyl, n-C16:1) -> 2 H+ + Cyclopropane phosphatidylethanolamine (dihexadec-9,10-cyclo-anoyl, n-C16:0 cyclo) + 2 S-Adenosyl-L-homocysteine in the cytoplasm. Cyclopropane fatty acid synthase (Phosphatidylethanolamine, n-C16:0) (EC 2.1.1.79), encoded by G_MDC6161605__46__1 [MDC6161605.1] or G_MDC6165154__46__1 [MDC6165154.1]. MetaNetX MNXR96652.
- CDP-1,2-dihexadec-9-enoylglycerol + Glycerol 3-phosphate -> H+ + Phosphatidylglycerophosphate (dihexadec-9-enoyl, n-C16:1) + CMP in the cytoplasm. Phosphatidylglycerol synthase (n-C16:1) (EC 2.7.8.5), encoded by G_MDC6165205__46__1 [MDC6165205.1]. MetaNetX MNXR102594.
- Phosphatidylglycerophosphate (dihexadec-9-enoyl, n-C16:1) + H2O -> Phosphatidylglycerol (dihexadec-9-enoyl, n-C16:1) + Phosphate in the cytoplasm. Phosphatidylglycerol phosphate phosphatase (n-C16:1) (EC 3.1.3.27), encoded by G_MDC6164965__46__1 [MDC6164965.1]. MetaNetX MNXR102565.
- Phosphatidylglycerol (dihexadec-9-enoyl, n-C16:1) + 2 S-Adenosyl-L-methionine -> 2 H+ + 2 S-Adenosyl-L-homocysteine + Cyclopropane phosphatidylglycerol (dihexadec-9,10-cyclo-anoyl, n-C16:0 cyclo) in the cytoplasm. Cyclopropane fatty acid synthase (Phosphatidylglycerol, n-C16:0) (EC 2.1.1.79), encoded by G_MDC6161605__46__1 [MDC6161605.1] or G_MDC6165154__46__1 [MDC6165154.1]. MetaNetX MNXR96653.
- Glycerol 3-phosphate + Dodecanoyl-ACP (n-C12:0ACP) -> 1-dodecanoyl-sn-glycerol 3-phosphate + Acyl carrier protein in the cytoplasm. Glycerol-3-phosphate acyltransferase (C12:0) (EC 2.3.1.15), encoded by G_MDC6161520__46__1 [MDC6161520.1]. MetaNetX MNXR99854.
- Dodecanoyl-ACP (n-C12:0ACP) + 1-dodecanoyl-sn-glycerol 3-phosphate -> 1,2-didodecanoyl-sn-glycerol 3-phosphate + Acyl carrier protein in the cytoplasm. 1-tetradecanoyl-sn-glycerol 3-phosphate O-acyltransferase (n-C12:0) (EC 2.3.1.51), encoded by G_MDC6160422__46__1 [MDC6160422.1] or G_MDC6164426__46__1 [MDC6164426.1]. MetaNetX MNXR95558.
- H+ + CTP + 1,2-didodecanoyl-sn-glycerol 3-phosphate -> CDP-1,2-didodecanoylglycerol + Diphosphate in the cytoplasm. CDP-diacylglycerol synthetase (n-C12:0) (EC 2.7.7.41), encoded by G_MDC6161842__46__1 [MDC6161842.1]. MetaNetX MNXR97154.
- CDP-1,2-didodecanoylglycerol + Glycerol 3-phosphate -> H+ + CMP + Phosphatidylglycerophosphate (didodecanoyl, n-C12:0) in the cytoplasm. Phosphatidylglycerol synthase (n-C12:0) (EC 2.7.8.5), encoded by G_MDC6165205__46__1 [MDC6165205.1]. MetaNetX MNXR102589.
- H2O + Phosphatidylglycerophosphate (didodecanoyl, n-C12:0) -> Phosphate + Phosphatidylglycerol (didodecanoyl, n-C12:0) in the cytoplasm. Phosphatidylglycerol phosphate phosphatase (n-C14:0) (EC 3.1.3.27), encoded by G_MDC6164965__46__1 [MDC6164965.1]. MetaNetX MNXR102560.
- CDP-1,2-didodecanoylglycerol + L-Serine -> H+ + Phosphatidylserine (didodecanoyl, n-C12:0) + CMP in the cytoplasm. Phosphatidylserine syntase (n-C12:0) (EC 2.7.8.8), encoded by G_MDC6163005__46__1 [MDC6163005.1]. MetaNetX MNXR103266.
- H+ + Phosphatidylserine (didodecanoyl, n-C12:0) -> Phosphatidylethanolamine (didodecanoyl, n-C12:0) + CO2 in the cytoplasm. Phosphatidylserine decarboxylase (n-C12:0) (EC 4.1.1.65), encoded by G_MDC6163339__46__1 [MDC6163339.1]. MetaNetX MNXR103229.
- Glycerol 3-phosphate + Dodecanoly-phosphate (n-C12:0) -> H+ + Phosphate + 1-dodecanoyl-sn-glycerol 3-phosphate in the cytoplasm. Acyl-phosphate:glycerol-3-phosphate acyltransferase (C12:0), encoded by G_MDC6161984__46__1 [MDC6161984.1]. MetaNetX MNXR95869.
- Glycerol 3-phosphate + Octadecanoyl-phosphate (n-C18:0) -> H+ + Phosphate + 1-octadecanoyl-sn-glycerol 3-phosphate in the cytoplasm. Acyl-phosphate:glycerol-3-phosphate acyltransferase (C18:0), encoded by G_MDC6161984__46__1 [MDC6161984.1]. MetaNetX MNXR95874.
- Octadecanoyl-ACP (n-C18:0ACP) + 1-octadecanoyl-sn-glycerol 3-phosphate -> 1,2-dioctadecanoyl-sn-glycerol 3-phosphate + Acyl carrier protein in the cytoplasm. 1-octadecanoyl-sn-glycerol 3-phosphate O-acyltransferase (n-C18:0) (EC 2.3.1.51), encoded by G_MDC6160422__46__1 [MDC6160422.1] or G_MDC6164426__46__1 [MDC6164426.1]. MetaNetX MNXR95565.
- H+ + CTP + 1,2-dioctadecanoyl-sn-glycerol 3-phosphate -> CDP-1,2-dioctadecanoylglycerol + Diphosphate in the cytoplasm. CDP-diacylglycerol synthetase (n-C18:0) (EC 2.7.7.41), encoded by G_MDC6161842__46__1 [MDC6161842.1]. MetaNetX MNXR97160.
- L-Serine + CDP-1,2-dioctadecanoylglycerol -> H+ + Phosphatidylserine (dioctadecanoyl, n-C18:0) + CMP in the cytoplasm. Phosphatidylserine syntase (n-C18:0) (EC 2.7.8.8), encoded by G_MDC6163005__46__1 [MDC6163005.1]. MetaNetX MNXR103271.
- H+ + Phosphatidylserine (dioctadecanoyl, n-C18:0) -> Phosphatidylethanolamine (dioctadecanoyl, n-C18:0) + CO2 in the cytoplasm. Phosphatidylserine decarboxylase (n-C18:0) (EC 4.1.1.65), encoded by G_MDC6163339__46__1 [MDC6163339.1]. MetaNetX MNXR103234.
- Glycerol 3-phosphate + Hexadecanoyl-phosphate (n-C16:1) -> H+ + Phosphate + 1-hexadec-9-enoyl-sn-glycerol 3-phosphate in the cytoplasm. Acyl-phosphate:glycerol-3-phosphate acyltransferase (C16:1), encoded by G_MDC6161984__46__1 [MDC6161984.1]. MetaNetX MNXR95873.
- Glycerol 3-phosphate + Hexadecanoyl-phosphate (n-C16:0) -> H+ + 1-hexadecanoyl-sn-glycerol 3-phosphate + Phosphate in the cytoplasm. Acyl-phosphate:glycerol-3-phosphate acyltransferase (C16:0), encoded by G_MDC6161984__46__1 [MDC6161984.1]. MetaNetX MNXR95872.
- Glycerol 3-phosphate + Octadecanoyl-phosphate (n-C18:1) -> 1-octadec-11-enoyl-sn-glycerol 3-phosphate + H+ + Phosphate in the cytoplasm. Acyl-phosphate:glycerol-3-phosphate acyltransferase (C18:1), encoded by G_MDC6161984__46__1 [MDC6161984.1]. MetaNetX MNXR95875.
- Glycerol 3-phosphate + Tetradecanoyl-phosphate (n-C14:1) -> H+ + Phosphate + 1-tetradec-7-enoyl-sn-glycerol 3-phosphate in the cytoplasm. Acyl-phosphate:glycerol-3-phosphate acyltransferase (C14:1), encoded by G_MDC6161984__46__1 [MDC6161984.1]. MetaNetX MNXR95871.
- Glycerol 3-phosphate + Tetradecanoyl-phosphate (n-C14:0) -> H+ + Phosphate + 1-tetradecanoyl-sn-glycerol 3-phosphate in the cytoplasm. Acyl-phosphate:glycerol-3-phosphate acyltransferase (C14:0), encoded by G_MDC6161984__46__1 [MDC6161984.1]. MetaNetX MNXR95870.
- Glycerol 3-phosphate + Octadecanoyl-ACP (n-C18:0ACP) -> 1-octadecanoyl-sn-glycerol 3-phosphate + Acyl carrier protein in the cytoplasm. Glycerol-3-phosphate acyltransferase (C18:0) (EC 2.3.1.15), encoded by G_MDC6161984__46__1 [MDC6161984.1]. MetaNetX MNXR99860.
- H2O + Sn-Glycero-3-phospho-1-inositol -> H+ + Glycerol 3-phosphate + Myo-Inositol in the cytoplasm. Glycerophosphodiester phosphodiesterase (Glycerophosphoinositol) (EC 3.1.4.44), encoded by G_MDC6162000__46__1 [MDC6162000.1]. Rhea 16502, 16501; KEGG R01193; MetaNetX MNXR100414.
- H2O + Sn-Glycero-3-phosphocholine -> H+ + Choline + Glycerol 3-phosphate in the periplasm. Glycerophosphodiester phosphodiesterase (Glycerophosphocholine) (EC 3.1.4.46, 3.1.4.2), encoded by G_MDC6162000__46__1 [MDC6162000.1]. Rhea 16061, 16063; KEGG R01030; MetaNetX MNXR100410.
- H2O + Glycerophosphoserine -> H+ + L-Serine + Glycerol 3-phosphate in the periplasm. Glycerophosphodiester phosphodiesterase (Glycerophosphoserine) (EC 3.1.4.46), encoded by G_MDC6162000__46__1 [MDC6162000.1]. Rhea 29877, 29875; MetaNetX MNXR100412.
- Glycerophosphoglycerol + H2O -> H+ + Glycerol 3-phosphate + Glycerol in the cytoplasm. Glycerophosphodiester phosphodiesterase (Glycerophosphoglycerol) (EC 3.1.4.46), encoded by G_MDC6162000__46__1 [MDC6162000.1]. MetaNetX MNXR100413.
- H2O + 2-Acyl-sn-glycero-3-phosphoethanolamine (n-C18:0) -> H+ + Octadecanoate (n-C18:0) + Sn-Glycero-3-phosphoethanolamine in the cytoplasm. Lysophospholipase L2 (2-acylglycerophosphoethanolamine, n-C18:0) (EC 3.1.1.5), encoded by G_MDC6160579__46__1 [MDC6160579.1]. MetaNetX MNXR101188.
- Sn-Glycero-3-phosphoethanolamine + H2O -> H+ + Glycerol 3-phosphate + Ethanolamine in the cytoplasm. Glycerophosphodiester phosphodiesterase (Glycerophosphoethanolamine) (EC 3.1.4.46, 3.1.4.2), encoded by G_MDC6162000__46__1 [MDC6162000.1]. Rhea 29320, 29322; KEGG R01470; MetaNetX MNXR100411.
- Octadecanoate (n-C18:0) + 2-Acyl-sn-glycero-3-phosphoglycerol (n-C18:0) + ATP -> Diphosphate + Phosphatidylglycerol (dioctadecanoyl, n-C18:0) + AMP in the cytoplasm. 2-acyl-glycerophospho-glycerol acyltransferase (n-C18:0), encoded by G_MDC6160441__46__1 [MDC6160441.1]. MetaNetX MNXR94776.
- Octadecanoate (n-C18:0) + ATP + 2-Acyl-sn-glycero-3-phosphoethanolamine (n-C18:0) -> Diphosphate + Phosphatidylethanolamine (dioctadecanoyl, n-C18:0) + AMP in the cytoplasm. 2-acyl-glycerophospho-ethanolamine acyltransferase (n-C18:0) (EC 2.3.1.40), encoded by G_MDC6164475__46__1 [MDC6164475.1] or G_MDC6165537__46__1 [MDC6165537.1] or G_MDC6165177__46__1 [MDC6165177.1] or G_MDC6160020__46__1 [MDC6160020.1] or G_MDC6164785__46__1 [MDC6164785.1] or G_MDC6160441__46__1 [MDC6160441.1]. MetaNetX MNXR94762.
- H2O + Phosphatidylglycerophosphate (ditetradecanoyl, n-C14:0) -> Phosphatidylglycerol (ditetradecanoyl, n-C14:0) + Phosphate in the periplasm. Phosphatidylglycerol phosphate phosphatase (periplasm, n-C14:0), encoded by G_MDC6164965__46__1 [MDC6164965.1]. MetaNetX MNXR102561.
- 2 Phosphatidylglycerol (ditetradecanoyl, n-C14:0) <-> Cardiolipin (tetratetradecanoyl, n-C14:0) + Glycerol in the periplasm. Cardiolipin synthase (periplasmic, n-C14:0), encoded by G_MDC6161171__46__1 [MDC6161171.1] or G_MDC6162728__46__1 [MDC6162728.1] or G_MDC6163621__46__1 [MDC6163621.1]. MetaNetX MNXR96782.
- 2 Phosphatidylglycerol (dioctadec-11-enoyl, n-C18:1) <-> Glycerol + Cardiolipin (tetraoctadec-11-enoyl, n-C18:1) in the periplasm. Cardiolipin synthase (periplasmic, n-C18:1), encoded by G_MDC6161171__46__1 [MDC6161171.1] or G_MDC6163621__46__1 [MDC6163621.1]. MetaNetX MNXR96788.
- 2 Phosphatidylglycerol (ditetradec-7-enoyl, n-C14:1) <-> Cardiolipin (tetratetradec-7-enoyl, n-C14:1) + Glycerol in the periplasm. Cardiolipin synthase (periplasmic, n-C14:1), encoded by G_MDC6161171__46__1 [MDC6161171.1] or G_MDC6162728__46__1 [MDC6162728.1] or G_MDC6163621__46__1 [MDC6163621.1]. MetaNetX MNXR96783.
- 2 Phosphatidylglycerol (dihexadec-9-enoyl, n-C16:1) <-> Glycerol + Cardiolipin (tetrahexadec-9-enoyl, n-C16:1) in the periplasm. Cardiolipin synthase (periplasmic, n-C16:1), no gene assigned. MetaNetX MNXR96786.
- H2O + Cardiolipin (tetrahexadec-9-enoyl, n-C16:1) -> H+ + 1,2-dihexadec-9-enoyl-sn-glycerol 3-phosphate + Phosphatidylglycerol (dihexadec-9-enoyl, n-C16:1) in the periplasm. Cardiolipin hydrolase (periplasm, n-C16:1), no gene assigned. MetaNetX MNXR96778.
- 2 Phosphatidylglycerol (dioctadecanoyl, n-C18:0) <-> Glycerol + Cardiolipin (tetraoctadecanoyl, n-C18:0) in the periplasm. Cardiolipin synthase (periplasmic, n-C18:0), encoded by G_MDC6161171__46__1 [MDC6161171.1]. MetaNetX MNXR96787.
- 2 Phosphatidylglycerol (didodecanoyl, n-C12:0) <-> Cardiolipin (tetradodecanoyl, n-C12:0) + Glycerol in the periplasm. Cardiolipin synthase (periplasmic, n-C12:0), encoded by G_MDC6161171__46__1 [MDC6161171.1]. MetaNetX MNXR96781.
- 2 Phosphatidylglycerol (dihexadecanoyl, n-C16:0) <-> Glycerol + Cardiolipin (tetrahexadecanoyl, n-C16:0) in the periplasm. Cardiolipin synthase (periplasmic, n-C16:0), encoded by G_MDC6161171__46__1 [MDC6161171.1]. MetaNetX MNXR96784.
- H2O + Phosphatidylglycerophosphate (ditetradec-7-enoyl, n-C14:1) -> Phosphatidylglycerol (ditetradec-7-enoyl, n-C14:1) + Phosphate in the periplasm. Phosphatidylglycerol phosphate phosphatase (periplasm, n-C14:1), encoded by G_MDC6164965__46__1 [MDC6164965.1]. MetaNetX MNXR102562.
- H2O + Phosphatidylglycerol (ditetradec-7-enoyl, n-C14:1) -> H+ + Tetradecenoate (n-C14:1) + 1-Acyl-sn-glycero-3-phosphoglycerol (n-C14:1) in the periplasm. Phospholipase A2 (phosphatidylglycerol, n-C14:1) (periplasm), encoded by G_MDC6163575__46__1 [MDC6163575.1]. MetaNetX MNXR103005.
- H2O + 1-Acyl-sn-glycero-3-phosphoglycerol (n-C14:1) -> H+ + Tetradecenoate (n-C14:1) + Glycerophosphoglycerol in the periplasm. Lysophospholipase L1 (2-acylglycerophosphoglycerol, n-C14:1) (periplasm), encoded by G_MDC6162003__46__1 [MDC6162003.1]. MetaNetX MNXR101157.
- H2O + Glycerophosphoglycerol -> H+ + Glycerol + Glycerol 3-phosphate in the periplasm. Glycerophosphodiester phosphodiesterase (Glycerophosphoglycerol) (EC 3.1.4.46), encoded by G_MDC6162000__46__1 [MDC6162000.1]. MetaNetX MNXR100413.
- H2O + Phosphatidylglycerophosphate (dihexadecanoyl, n-C16:0) -> Phosphatidylglycerol (dihexadecanoyl, n-C16:0) + Phosphate in the periplasm. Phosphatidylglycerol phosphate phosphatase (periplasm, n-C16:0) (EC 3.1.3.27), encoded by G_MDC6164965__46__1 [MDC6164965.1]. MetaNetX MNXR102563.

Subsystem: Glycerophospholipid metabolism